One subsystem of protein (wtscott31/megasphaera-mjr8396c-gem), a genome-scale metabolic model of Bifidobacterium adolescentis: 23 reactions and 8 genes.

1. ATP:acetate phosphotransferase, EC 2.7.2.1
   ATP + Acetate <-> ADP + Acetylphosphate  (cytosol)
   Genes: WP_038444274.1 or WP_038444394.1

2. Ethanol:NAD+ oxidoreductase, EC 1.1.1.1
   NAD + Ethanol <-> H+ + NADH + Acetaldehyde  (cytosol)
   Genes: WP_003808254.1 or WP_038444075.1

3. propanoyl-CoA:phosphate propanoyltransferase, EC 2.3.1.222
   Phosphate + Propionyl-CoA <-> CoA + Propionyl phosphate  (cytosol)
   Genes: WP_038444392.1

4. ATP:propanoate phosphotransferase, EC 2.7.2.15, 2.7.2.1
   ATP + Propionate <-> ADP + Propionyl phosphate  (cytosol)
   Genes: WP_038444274.1 or WP_038444394.1

5. Glycerol:NAD+ oxidoreductase, EC 1.1.1.1
   NAD + Glycerol <-> H+ + NADH + D-Glyceraldehyde  (cytosol)
   Genes: WP_003808254.1 or WP_034984259.1 or WP_038444075.1 or WP_038445184.1 or WP_038445431.1

6. ATP:butanoate 1-phosphotransferase, EC 2.7.2.7, 2.7.2.1, 2.7.2.15, 2.7.2.14
   ATP + Butyrate <-> ADP + Butanoylphosphate  (cytosol)

7. Retinol:NAD+ oxidoreductase, EC 1.1.1.1
   NAD + Retinol <-> H+ + NADH + Retinal  (cytosol)
   Genes: WP_003808254.1 or WP_038444075.1

8. (R)-Mevalonate:NAD+ oxidoreductase, EC 1.1.1.1
   NADH + Mevaldate -> NAD + Mevalonic acid  (cytosol)
   Genes: WP_003808254.1 or WP_038444075.1

9. Propane-1,3-diol:NAD+ 1-oxidoreductase, EC 1.1.1.1
   H+ + NADH + Propanal <-> NAD + Optal  (cytosol)
   Genes: WP_003808254.1 or WP_038444075.1

10. Phenylethylalcohol:NAD+ oxidoreductase, EC 1.1.1.1
   NAD + 2-phenylethanol <-> H+ + NADH + alpha-Tolualdehyde  (cytosol)
   Genes: WP_003808254.1 or WP_038444075.1

11. ATP:branched-chain-fatty-acid 1-phosphotransferase, EC 2.7.2.7, 2.7.2.1, 2.7.2.15, 2.7.2.14
   H+ + ATP + Isobutyrate <-> ADP + 2-Methylpropionyl phosphate  (cytosol)

12. 4-Hydroxyphenylethanol:NAD+ oxidoreductase, EC 1.1.1.1
   NAD + Tyrosol <-> H+ + NADH + 4-Hydroxyphenylacetaldehyde  (cytosol)
   Genes: WP_003808254.1 or WP_038444075.1

13. rxn03282, EC 1.1.1.1
   NAD + 5beta-Cholestane-3alpha,7alpha,26-triol <-> H+ + NADH + 3alpha,7alpha-Dihydroxy-5beta-cholestan-26-al  (cytosol)
   Genes: WP_003808254.1 or WP_038444075.1

14. 3,4-Dihydroxyphenylethyleneglycol:NAD+ oxidoreductase, EC 1.1.1.1
   NAD + 3,4-Dihydroxyphenylethyleneglycol <-> H+ + NADH + 3,4-Dihydroxymandelaldehyde  (cytosol)
   Genes: WP_003808254.1 or WP_038444075.1

15. 3-Methylbutanol:NAD(P) oxidoreductase, EC 1.1.1.1
   NAD + Isoamyl alcohol <-> H+ + NADH + 3-Methylbutanal  (cytosol)
   Genes: WP_003808254.1 or WP_038444075.1

16. 1-hydroxymethylnaphthalene:NAD+ oxidoreductase, EC 1.1.1.1
   NAD + 1-Naphthalenemethanol <-> H+ + NADH + 1-Naphthaldehyde  (cytosol)
   Genes: WP_003808254.1 or WP_038444075.1

17. (2-naphthyl)methanol:NAD+ oxidoreductase, EC 1.1.1.1
   NAD + (2-Naphthyl)methanol <-> H+ + NADH + 2-Naphthaldehyde  (cytosol)
   Genes: WP_003808254.1 or WP_038444075.1

18. Trichloroethanol:NAD+ oxidoreductase, EC 1.1.1.1
   H+ + NADH + Chloral hydrate -> H2O + NAD + Trichloroethanol  (cytosol)
   Genes: WP_003808254.1 or WP_038444075.1

19. alcophosphamide:NAD+ oxidoreductase, EC 1.1.1.1
   H+ + NADH + Aldophosphamide <-> NAD + Alcophosphamide  (cytosol)
   Genes: WP_003808254.1 or WP_038444075.1

20. 2-phenyl-1,3-propanediol monocarbamate:NAD+ oxidoreductase, EC 1.1.1.1
   NAD + 2-Phenyl-1,3-propanediol monocarbamate <-> H+ + NADH + 3-Carbamoyl-2-phenylpropionaldehyde  (cytosol)
   Genes: WP_003808254.1 or WP_038444075.1

21. 4-hydroxy-5-phenyltetrahydro-1,3-oxazin-2-one:NAD+ oxidoreductase, EC 1.1.1.1
   NAD + 4-Hydroxy-5-phenyltetrahydro-1,3-oxazin-2-one <-> H+ + NADH + 5-Phenyl-1,3-oxazinane-2,4-dione  (cytosol)
   Genes: WP_003808254.1 or WP_038444075.1

22. trans-3-Chloro-2-propene-1-ol:NAD+ oxidoreductase, EC 1.1.1.1
   NAD + trans-3-Chloro-2-propene-1-ol <-> H+ + NADH + 3-Chloroallyl aldehyde  (cytosol)
   Genes: WP_003808254.1 or WP_038444075.1

23. cis-3-Chloro-2-propene-1-ol:NAD+ oxidoreductase, EC 1.1.1.1
   NAD + cis-3-Chloro-2-propene-1-ol <-> H+ + NADH + cis-3-Chloroallyl aldehyde  (cytosol)
   Genes: WP_003808254.1 or WP_038444075.1

Subsystem: (S)-propane-1,2-diol degradation